KBase model GCF_000294515.1: Propanoate metabolism
Organism: Nocardiopsis alba ATCC BAA-2165
5 reactions and 3 genes.
The model file names no subsystems; reactions are grouped by the subsystem or pathway that their identifiers have in BiGG, VMH, KEGG or MetaCyc, so a group may be only a fragment of its pathway.

1. 2-Methyl-3-oxopropanoate:NAD+ oxidoreductase (CoA-propanoylating) (rxn00671_c0), EC 1.2.1.27
   NAD + CoA + 3-Oxo-2-methylpropanoate <=> NADH + CO2 + Propionyl-CoA  (cytosol)
   Genes: B005_RS03805

2. Propanoate:CoA ligase (ADP-forming) (rxn00669_c0), EC 6.2.1.13
   ATP + CoA + Propionate <=> ADP + Phosphate + Propionyl-CoA  (cytosol)
   Genes: B005_RS14985

3. ATP:propanoate adenylyltransferase (rxn00986_c0), EC 6.2.1.1, 6.2.1.17
   PPi + Propionyladenylate => ATP + Propionate  (cytosol)
   Genes: B005_RS14985

4. ATP:propanoate phosphotransferase (rxn00985_c0), EC 2.7.2.1, 2.7.2.15
   ATP + Propionate <=> ADP + Propionyl phosphate  (cytosol)
   Genes: B005_RS20905

5. Propionyladenylate:CoA propionyltransferase (rxn00675_c0), EC 6.2.1.1, 6.2.1.17
   CoA + Propionyladenylate => AMP + H+ + Propionyl-CoA  (cytosol)
   Genes: B005_RS14985